One subsystem of Phenylobacterium-zucineum (paromita98/RECONSTRUCTION-OF-GENOME-SCALE-METABOLIC-MODEL), a genome-scale metabolic model of Phenylobacterium zucineum: 14 reactions and 11 genes.

reaction | equation | compartment | EC | gene rule | PMID
Acetyl-CoA:acetyl-CoA C-acetyltransferase | 2 Acetyl-CoA <=> CoA + Acetoacetyl-CoA | cytosol | 2.3.1.9 | NC_011144_1_1249111_1247864 or NC_011144_1_2245783_2244569 or NC_011144_1_2677146_2675965 or NC_011144_1_2871891_2870728 or NC_011144_1_3651534_3652730 or NC_011144_1_438655_439815 or NC_011144_1_840349_839177 | -
(R)-3-Hydroxybutanoyl-CoA:NADP+ oxidoreductase | H+ + NADPH + Acetoacetyl-CoA => NADP + (R)-3-Hydroxybutanoyl-CoA | cytosol | 1.1.1.36 | NC_011144_1_3649511_3651433 | -
(3R)-3-Hydroxybutanoyl-CoA hydro-lyase | (R)-3-Hydroxybutanoyl-CoA <=> H2O + Crotonyl-CoA | cytosol | 4.2.1.150 | - | -
(S)-3-Hydroxybutanoyl-CoA hydro-lyase | (S)-3-Hydroxybutyryl-CoA <=> H2O + Crotonyl-CoA | cytosol | 4.2.1.150 | - | -
rxn03874 | H+ + H2O + Crotonyl-CoA <=> 3-Hydroxybutanoyl-CoA | cytosol | 4.2.1.150 | - | -
(S)-3-Hydroxybutanoyl-CoA:NADP+ oxidoreductase | 2 H+ + NADPH + Acetoacetyl-CoA => NADP + 3-Hydroxybutanoyl-CoA | cytosol | 1.1.1.36 | NC_011144_1_3649511_3651433 or NC_011144_1_3580677_3581516 | -
3_Hydroxybutyryl_CoA_reductase | NAD + M_3_Hydroxybutyryl_CoA <=> 2 H+ + NADH + Acetoacetyl-CoA | cytosol | 1.1.1.36 | NC_011144_1_3649511_3651433 | -
butanoyl-CoA:acetyl-CoA C-butanoyltransferase | Acetyl-CoA + Butyryl-CoA <=> CoA + 3-Oxohexanoyl-CoA | cytosol | 2.3.1.9, 2.3.1.16 | NC_011144_1_3651537_3652730 or NC_011144_1_438649_439815 | -
(3R)-3-Hydroxyacyl-CoA:NADP+ oxidoreductase | H+ + NADPH + 3-Oxohexanoyl-CoA <=> NADP + (R)-Hydroxyhexanoyl-CoA | cytosol | 1.1.1.36 | NC_011144_1_3649511_3651433 | -
(3R)-3-Hydroxyacyl-CoA:NADP+ oxidoreductase | NADP + (R)-3-Hydroxyacyl-CoA <=> H+ + NADPH + 3-Oxoacyl-CoA | cytosol | 1.1.1.36 | NC_011144_1_3649511_3651433 | -
(3R)-3-Hydroxyacyl-CoA:NADP+ oxidoreductase | H+ + NADPH + 3-Oxodecanoyl-CoA <=> NADP + (R)-Hydroxydecanoyl-CoA | cytosol | 1.1.1.36 | NC_011144_1_3649511_3651433 | -
(R)-Hydroxyacyl-CoA:NADP oxidoreductase | H+ + NADPH + 3-Oxododecanoyl-CoA <=> NADP + (R)-3-Hydroxydodecanoyl-CoA | cytosol | 1.1.1.36 | NC_011144_1_3649511_3651433 | -
(3R)-3-Hydroxyacyl-CoA:NADP+ oxidoreductase | H+ + NADPH + 3-Oxotetradecanoyl-CoA <=> NADP + (R)-3-hydroxytetradecanoyl-coa | cytosol | 1.1.1.36 | NC_011144_1_3649511_3651433 | -
(3R)-3-Hydroxyacyl-CoA:NADP+ oxidoreductase | H+ + NADPH + 3-Oxooctanoyl-CoA <=> NADP + (R)-Hydroxyoctanoyl-CoA | cytosol | 1.1.1.36 | NC_011144_1_3649511_3651433 | -

Subsystem: PWY-8425